Nucleotide Salvage Pathway in Escherichia coli str. K-12 substr. MG1655
Subsystem of eciML1515-isozyme (HanhanXioyoge/ECOMAP), a genome-scale metabolic model of Escherichia coli str. K-12 substr. MG1655. It holds 95 reactions and 48 genes.
The model file names no subsystems; reactions are grouped by the subsystem or pathway that their identifiers have in BiGG, VMH, KEGG or MetaCyc, so a group may be only a fragment of its pathway.

1. 2',3'-cyclic-nucleotide phosphodiesterase (UMP) (periplasm) (23PDE2pp), EC 3.1.4.16
   2',3'-Cyclic [periplasm] + H2O [periplasm] + 0.273272 prot_pool [cytosol] => 3 UMP [periplasm] + H+ [periplasm]
   Genes: cpdB

2. 2',3'-cyclic-nucleotide phosphodiesterase (CMP) (periplasm) (23PDE4pp), EC 3.1.4.16
   2',3'-Cyclic [periplasm] + H2O [periplasm] + 0.273272 prot_pool [cytosol] => 3 CMP [periplasm] + H+ [periplasm]
   Genes: cpdB

3. 2',3'-cyclic-nucleotide phosphodiesterase (AMP) (periplasm) (23PDE7pp), EC 3.1.4.16
   2',3'-Cyclic [periplasm] + H2O [periplasm] + 0.273272 prot_pool [cytosol] => 3 AMP [periplasm] + H+ [periplasm]
   Genes: cpdB

4. 2',3'-cyclic-nucleotide phosphodiesterase (GMP) (periplasm) (23PDE9pp), EC 3.1.4.16
   2',3'-Cyclic [periplasm] + H2O [periplasm] + 0.273272 prot_pool [cytosol] => Guanosine 3 phosphate [periplasm] + H+ [periplasm]
   Genes: cpdB

5. Adenylate kinase (ADK1), EC 2.7.4.3
   AMP + ATP + 0.00744931 prot_pool => 2 ADP  (cytosol)
   Genes: adk

6. Adenylate kinase (reversible) (ADK1_REV), EC 2.7.4.3
   2 ADP + 0.0167348 prot_pool => AMP + ATP  (cytosol)
   Genes: adk

7. Adentylate kinase (GTP) (ADK3), EC 2.7.4.10, 2.7.4.4
   AMP + GTP + 0.0131033 prot_pool => ADP + GDP  (cytosol)
   Genes: adk

8. Adentylate kinase (GTP) (reversible) (ADK3_REV), EC 2.7.4.10, 2.7.4.4
   ADP + GDP + 0.0131033 prot_pool => AMP + GTP  (cytosol)
   Genes: adk

9. Adenylate cyclase (ADNCYC), EC 4.6.1.1
   ATP + 16.2319 prot_pool => CAMP + Diphosphate  (cytosol)
   Genes: cyaA

10. AMP nucleosidase (AMPN), EC 3.2.2.4
   AMP + H2O + 0.241913 prot_pool => Adenine + Alpha-D-Ribose 5-phosphate  (cytosol)
   Genes: amn

11. Adenine deaminase (ADD), EC 3.5.4.2
   Adenine + H2O + H+ + 0.0885264 prot_pool => Hypoxanthine + Ammonium  (cytosol)
   Genes: adeD

12. Hypoxanthine dehydrogenase (HXAND), EC 1.17.1.4
   H2O + Hypoxanthine + Nicotinamide adenine dinucleotide + 1.20185 prot_pool => H+ + Nicotinamide adenine dinucleotide - reduced + Xanthine  (cytosol)
   Genes: xdhA and xdhB and xdhC

13. Purine-nucleoside phosphorylase (Xanthosine) (reversible) (PUNP7_REV), EC 2.4.2.1, 2.4.2.-
   Alpha-D-Ribose 1-phosphate + Xanthine + 0.0690625 prot_pool => Phosphate + Xanthosine  (cytosol)
   Genes: xapA

14. Purine-nucleoside phosphorylase (Xanthosine) (PUNP7), EC 2.4.2.1, 2.4.2.-
   Phosphate + Xanthosine + 0.0790038 prot_pool => Alpha-D-Ribose 1-phosphate + Xanthine  (cytosol)
   Genes: xapA

15. Purine-nucleoside phosphorylase (Adenosine) (reversible) (PUNP1_REV), EC 2.4.2.1
   Adenine + Alpha-D-Ribose 1-phosphate + 0.0600694 prot_pool => Adenosine + Phosphate  (cytosol)
   Genes: deoD

16. Adenosine deaminase (ADA), EC 3.5.4.4
   Adenosine + H2O + H+ + 0.0561682 prot_pool => Inosine + Ammonium  (cytosol)
   Genes: add

17. Inosine hydrolase (INSH), EC 3.2.2.8, 3.2.2.2, 3.2.2.1
   H2O + Inosine + 105.171 prot_pool => Hypoxanthine + D-Ribose  (cytosol)
   Genes: rihC

18. Insosine kinase (INSK), EC 2.7.1.73
   ATP + Inosine + 2.56751 prot_pool => ADP + H+ + IMP  (cytosol)
   Genes: gsk

19. Adenosine kinase (ADNK1), EC 2.7.1.74, 2.7.1.20
   Adenosine + ATP + 0.256928 prot_pool => ADP + AMP + H+  (cytosol)
   Genes: adk

20. Purine-nucleoside phosphorylase (Adenosine) (PUNP1), EC 2.4.2.1
   Adenosine + Phosphate + 2.18434 prot_pool => Adenine + Alpha-D-Ribose 1-phosphate  (cytosol)
   Genes: deoD

21. Adenine phosphoribosyltransferase (ADPT), EC 2.4.2.8, 2.4.2.7
   Adenine + 5-Phospho-alpha-D-ribose 1-diphosphate + 0.591253 prot_pool => AMP + Diphosphate  (cytosol)
   Genes: apt

22. Purine-nucleoside phosphorylase (Deoxyadenosine) (reversible) (PUNP2_REV), EC 2.4.2.1
   2-Deoxy-D-ribose 1-phosphate + Adenine + 0.00116263 prot_pool => Deoxyadenosine + Phosphate  (cytosol)
   Genes: deoD

23. Deoxyadenosine deaminase (DADA), EC 3.5.4.4
   Deoxyadenosine + H2O + H+ + 0.0561682 prot_pool => Deoxyinosine + Ammonium  (cytosol)
   Genes: add

24. Purine-nucleoside phosphorylase (Deoxyadenosine) (PUNP2), EC 2.4.2.1
   Deoxyadenosine + Phosphate + 0.0687162 prot_pool => 2-Deoxy-D-ribose 1-phosphate + Adenine  (cytosol)
   Genes: deoD

25. Thymidine phosphorylase (reversible) (TMDPP_REV), EC 2.4.2.4, 2.4.2.2
   2-Deoxy-D-ribose 1-phosphate + Thymine + 0.00740851 prot_pool => Phosphate + Thymidine  (cytosol)
   Genes: deoA

26. Thymidine kinase (ATP:thymidine) (TMDK1), EC 2.7.1.145, 2.7.1.21
   ATP + Thymidine + 0.0231058 prot_pool => ADP + DTMP + H+  (cytosol)
   Genes: tdk

27. DTMP kinase (DTMPK), EC 2.7.4.13, 2.7.4.12, 2.7.4.9
   ATP + DTMP + 0.173396 prot_pool => ADP + DTDP  (cytosol)
   Genes: tmk

28. DTMP kinase (reversible) (DTMPK_REV), EC 2.7.4.13, 2.7.4.12, 2.7.4.9
   ADP + DTDP + 0.173396 prot_pool => ATP + DTMP  (cytosol)
   Genes: tmk

29. RE2954 (PYK6)
   DTDP + H+ + Phosphoenolpyruvate + 0.00445251 prot_pool => DTTP + Pyruvate  (cytosol)
   Genes: pykA

30. Thymidine phosphorylase (TMDPP), EC 2.4.2.4, 2.4.2.2
   Phosphate + Thymidine + 0.0817334 prot_pool => 2-Deoxy-D-ribose 1-phosphate + Thymine  (cytosol)
   Genes: deoA

31. Pyrimidine-nucleoside phosphorylase (uracil) (reversible) (PYNP2r_REV), EC 2.4.2.3, 2.4.2.2
   Alpha-D-Ribose 1-phosphate + Uracil + 0.119749 prot_pool => Phosphate + Uridine  (cytosol)
   Genes: udp

32. Pyrimidine-nucleoside phosphorylase (uracil) (PYNP2r), EC 2.4.2.3, 2.4.2.2
   Phosphate + Uridine + 0.0272353 prot_pool => Alpha-D-Ribose 1-phosphate + Uracil  (cytosol)
   Genes: udp

33. Dihydrouracil dehydrogenase (NAD) (reversible) (DURADx_REV), EC 1.3.1.1
   H+ + Nicotinamide adenine dinucleotide - reduced + Uracil + 77.6024 prot_pool => 5,6-dihydrouracil + Nicotinamide adenine dinucleotide  (cytosol)
   Genes: preA and preT

34. Dihydrouracil dehydrogenase (NAD) (DURADx), EC 1.3.1.1
   5,6-dihydrouracil + Nicotinamide adenine dinucleotide + 76.4085 prot_pool => H+ + Nicotinamide adenine dinucleotide - reduced + Uracil  (cytosol)
   Genes: preA and preT

35. Pyrimidine oxygenase (PYROX)
   H+ + Nicotinamide adenine dinucleotide - reduced + O2 + Uracil + 1.01763 prot_pool => Nicotinamide adenine dinucleotide + Ureidoacrylate peracid  (cytosol)
   Genes: rutF and rutA

36. Peroxyureidoacrylate hydrolase (URACPAH), EC 3.5.1.110
   H2O + Ureidoacrylate peracid + 0.547292 prot_pool => Carbamate + H+ + Peroxyaminoacrylate  (cytosol)
   Genes: rutB

37. Carbamate deaminase (CBMD), EC 4.2.1.104, 3.5.1.110
   Carbamate + 2 H+ => CO2 + Ammonium  (cytosol)

38. Peroxyaminoacrylate reductase (POAACR)
   Nicotinamide adenine dinucleotide - reduced + Peroxyaminoacrylate + 0.658228 prot_pool => 3-Aminoacrylate + H2O + Nicotinamide adenine dinucleotide  (cytosol)
   Genes: rutC

39. 3-aminoacrylate hydrolase (3AMACHYD), EC 3.5.1.-
   3-Aminoacrylate + H2O + H+ + 0.292521 prot_pool => Malonate semialdehyde + Ammonium  (cytosol)
   Genes: rutD

40. Uracil phosphoribosyltransferase (UPPRT), EC 2.4.2.9
   5-Phospho-alpha-D-ribose 1-diphosphate + Uracil + 1.02609 prot_pool => Diphosphate + UMP  (cytosol)
   Genes: upp

41. Uridine kinase  ATPUridine (URIK1), EC 2.7.1.48, 2.7.1.213
   ATP + Uridine + 0.0304717 prot_pool => ADP + H+ + UMP  (cytosol)
   Genes: udk

42. Uridine kinase (GTP:Uridine) (URIK2), EC 2.7.1.48
   GTP + Uridine + 0.0225491 prot_pool => GDP + H+ + UMP  (cytosol)
   Genes: udk

43. Xanthine dehydrogenase (XAND), EC 1.17.1.4
   H2O + Nicotinamide adenine dinucleotide + Xanthine + 0.300463 prot_pool => H+ + Nicotinamide adenine dinucleotide - reduced + Urate  (cytosol)
   Genes: xdhA and xdhB and xdhC

44. Xanthine phosphoribosyltransferase (XPPT), EC 2.4.2.8, 2.4.2.22
   5-Phospho-alpha-D-ribose 1-diphosphate + Xanthine + 0.125711 prot_pool => Diphosphate + Xanthosine 5'-phosphate  (cytosol)
   Genes: gpt

45. 5'-nucleotidase (XMP) (NTD10), EC 3.1.3.5
   H2O + Xanthosine 5'-phosphate + 0.00987084 prot_pool => Phosphate + Xanthosine  (cytosol)
   Genes: umpG

46. Xanthosine hydrolase (XTSNH), EC 3.2.2.1
   H2O + Xanthosine + 0.145883 prot_pool => D-Ribose + Xanthine  (cytosol)
   Genes: rihC

47. Ap4A synthetase (AP4AS), EC 2.7.7
   2 ATP + H+ + 4.72443 prot_pool => P1,P4-Bis(5'-adenosyl) tetraphosphate + Diphosphate  (cytosol)
   Genes: lysU

48. Ap4A hydrolase (AP4AH), EC 3.6.1.41
   P1,P4-Bis(5'-adenosyl) tetraphosphate + H2O + 0.0347744 prot_pool => 2 ADP + 2 H+  (cytosol)
   Genes: apaH

49. Ap5A hydrolase (AP5AH), EC 3.6.1.61
   P1,P5-Bis(5'-adenosyl) pentaphosphate + H2O + 8.69361 prot_pool => ADP + ATP + 2 H+  (cytosol)
   Genes: apaH

50. ATP amine hydrolysis (spontaneous) (ATPHs), EC 3.5.4.17, 3.5.4.18
   ATP + H2O + H+ => ITP + Ammonium  (cytosol)

51. Adentylate kinase (ITP) (ADK4)
   AMP + ITP + 0.00777831 prot_pool => ADP + IDP  (cytosol)
   Genes: adk

52. Adentylate kinase (ITP) (reversible) (ADK4_REV)
   ADP + IDP + 0.00836739 prot_pool => AMP + ITP  (cytosol)
   Genes: adk

53. Nucleoside triphosphate pyrophosphorylase (itp) (NTPP9), EC 3.6.1.8, 3.6.1.-, 3.6.1.9
   H2O + ITP + 0.752176 prot_pool => H+ + IMP + Diphosphate  (cytosol)
   Genes: rdgB

54. CMP nucleosidase (CMPN), EC 3.2.2.10
   CMP + H2O => Cytosine + Alpha-D-Ribose 5-phosphate  (cytosol)

55. Cytosine deaminase (CSND), EC 3.5.4.1
   Cytosine + H2O + H+ + 0.071458 prot_pool => Ammonium + Uracil  (cytosol)
   Genes: codA

56. Cytidine deaminase (CYTD), EC 3.5.4.5
   Cytidine + H2O + H+ + 1.82523 prot_pool => Ammonium + Uridine  (cytosol)
   Genes: cdd

57. ATP:cytidine 5'-phosphotransferase (CYTDK1), EC 2.7.1.48, 2.7.1.213
   ATP + Cytidine + 0.0241597 prot_pool => ADP + CMP + H+  (cytosol)
   Genes: udk

58. Cytidine kinase (GTP) (CYTDK2), EC 2.7.1.48, 2.7.1.213
   Cytidine + GTP + 0.0241597 prot_pool => CMP + GDP + H+  (cytosol)
   Genes: udk

59. Cytidylate kinase (CMP) (CYTK1), EC 2.7.4.25, 2.7.4.14
   ATP + CMP + 0.0667368 prot_pool => ADP + CDP  (cytosol)
   Genes: cmk

60. CDP phosphohydrolase (CDPPH), EC 3.6.1.6, 3.6.1.5
   CDP + H2O + 0.00325282 prot_pool => CMP + H+ + Phosphate  (cytosol)
   Genes: yibQ

61. Cytidylate kinase (CMP) (reversible) (CYTK1_REV), EC 2.7.4.25, 2.7.4.14
   ADP + CDP + 0.0630632 prot_pool => ATP + CMP  (cytosol)
   Genes: cmk

62. Pyruvate kinase(4) (PYK4), EC 2.7.1.40
   CDP + H+ + Phosphoenolpyruvate + 0.00445251 prot_pool => CTP + Pyruvate  (cytosol)
   Genes: pykA

63. Nucleoside-triphosphatase (CTP) (NTP5), EC 3.6.1.5, 3.6.1.15
   CTP + H2O + 0.00476244 prot_pool => CDP + H+ + Phosphate  (cytosol)
   Genes: rsgA

64. DATP amine hydrolysis (spontaneous) (DATPHs)
   DATP + H2O + H+ => DITP(4-) + Ammonium  (cytosol)

65. Nucleoside-triphosphatase (dITP) (NTP11)
   DITP(4-) + H2O + 0.0302056 prot_pool => DIDP; 2'-deoxyinosine-5'-diphosphate(3-) + H+ + Phosphate  (cytosol)
   Genes: yjjX

66. Nucleoside triphosphate pyrophosphorylase (ditp) (NTPP10), EC 3.6.1.66, 3.6.1.-
   DITP(4-) + H2O + 0.00579204 prot_pool => DIMP + H+ + Diphosphate  (cytosol)
   Genes: rdgB

67. DCTP deaminase (DCTPD), EC 3.5.4.13
   DCTP + H2O + H+ + 4.76008 prot_pool => DUTP + Ammonium  (cytosol)
   Genes: dcd

68. Deoxycytidine deaminase (DCYTD), EC 3.5.4.5
   Deoxycytidine + H2O + H+ + 0.00202387 prot_pool => Deoxyuridine + Ammonium  (cytosol)
   Genes: cdd

69. Deoxyuridine kinase (ATP:Deoxyuridine) (DURIK1), EC 2.7.1.145, 2.7.1.21
   ATP + Deoxyuridine + 1.2294 prot_pool => ADP + DUMP + H+  (cytosol)
   Genes: tdk

70. Thymidylate synthase (TMDS), EC 2.1.1.45
   DUMP + 5,10-Methylenetetrahydrofolate + 0.814103 prot_pool => 7,8-Dihydrofolate + DTMP  (cytosol)
   Genes: thyA

71. Guanylate kinase (GMP:ATP) (reversible) (GK1_REV), EC 2.7.4.8
   ADP + GDP + 0.031357 prot_pool => ATP + GMP  (cytosol)
   Genes: gmk

72. Guanylate kinase (GMP:ATP) (GK1), EC 2.7.4.8
   ATP + GMP + 0.031357 prot_pool => ADP + GDP  (cytosol)
   Genes: gmk

73. Gp4G hydrolase (GP4GH)
   P1,P4-Bis(5'-guanosyl) tetraphosphate + H2O + 0.0347744 prot_pool => 2 GDP + 2 H+  (cytosol)
   Genes: apaH

74. GTP amine hydrolysis (spontaneous) (GTPHs)
   GTP + H2O + H+ => Ammonium + XTP  (cytosol)

75. Nucleoside-triphosphatase (XTP) (NTP12), EC 3.6.1
   H2O + XTP + 0.023283 prot_pool => H+ + Phosphate + XDP  (cytosol)
   Genes: yjjX

76. Nucleoside triphosphate pyrophosphorylase (xtp) (NTPP11), EC 3.6.1.66, 3.6.1.-
   H2O + XTP + 0.00579204 prot_pool => H+ + Diphosphate + Xanthosine 5'-phosphate  (cytosol)
   Genes: rdgB

77. Guanylate cyclase (GUACYC), EC 4.6.1.2, 4.6.1.1
   GTP => 3',5'-Cyclic + Diphosphate  (cytosol)

78. 3',5'-cyclic-nucleotide phosphodiesterase (PDE4), EC 3.1.4.35, 3.1.4.17
   3',5'-Cyclic + H2O + 0.00569823 prot_pool => GMP + H+  (cytosol)
   Genes: dosP

79. Guanine deaminase (GUAD), EC 3.5.4.3
   Guanine + H2O + H+ + 4.98452 prot_pool => Ammonium + Xanthine  (cytosol)
   Genes: guaD

80. Linear diguanylate phosphodiesterase (LDGUNPD)
   5-Phosphoguanylyl(3->5)guanosine + H2O + 3.09556 prot_pool => 2 GMP + H+  (cytosol)
   Genes: pdeR

81. Nucleoside diphosphatase  UDP (NDP7), EC 3.6.1.6, 3.6.1.5, 3.1.3.2, 3.6.1.9
   H2O + UDP + 0.0944257 prot_pool => H+ + Phosphate + UMP  (cytosol)
   Genes: yibQ

82. Nucleoside-triphosphatase (GTP) (periplasm) (NTP3pp), EC 3.6.1.5, 3.6.5.5, 3.6.1.15, 3.6.5.3, 3.6.5.1, 3.6.5.2, 3.6.5.6, 3.6.5.4
   GTP [periplasm] + H2O [periplasm] + 5.68321 prot_pool [cytosol] => GDP [periplasm] + H+ [periplasm] + Phosphate [periplasm]
   Genes: appA

83. Nucleoside triphosphate tripolyhydrolase (NTPTP1), EC 3.1.5.1
   DGTP + H2O + 0.00412382 prot_pool => Deoxyguanosine + Inorganic triphosphate  (cytosol)
   Genes: dgt

84. Nucleoside triphosphate tripolyhydrolase (NTPTP2)
   GTP + H2O + 0.00412382 prot_pool => Guanosine + Inorganic triphosphate  (cytosol)
   Genes: dgt

85. Guanosine kinase (GSNK), EC 2.7.1.73
   ATP + Guanosine + 2.56751 prot_pool => ADP + GMP + H+  (cytosol)
   Genes: gsk

86. Pyruvate kinase(2) (PYK2), EC 2.7.1.40
   H+ + Phosphoenolpyruvate + UDP + 0.00445251 prot_pool => Pyruvate + UTP  (cytosol)
   Genes: pykA

87. Pyruvate kinase(3) (PYK3), EC 2.7.1.40
   GDP + H+ + Phosphoenolpyruvate + 0.00445251 prot_pool => GTP + Pyruvate  (cytosol)
   Genes: pykA

88. Cytidylate kinase (dCMP) (CYTK2), EC 2.7.4.13, 2.7.4.14, 2.7.4.25
   ATP + DCMP + 0.0630632 prot_pool => ADP + DCDP  (cytosol)
   Genes: cmk

89. Cytidylate kinase (dCMP) (reversible) (CYTK2_REV), EC 2.7.4.13, 2.7.4.14, 2.7.4.25
   ADP + DCDP + 0.0630632 prot_pool => ATP + DCMP  (cytosol)
   Genes: cmk

90. Deoxyadenylate kinase (DADK), EC 2.7.4.11, 2.7.4.13, 2.7.4.3
   ATP + DAMP + 0.00744931 prot_pool => ADP + DADP  (cytosol)
   Genes: adk

91. Deoxyadenylate kinase (reversible) (DADK_REV), EC 2.7.4.11, 2.7.4.13, 2.7.4.3
   ADP + DADP + 0.00836739 prot_pool => ATP + DAMP  (cytosol)
   Genes: adk

92. Deoxyguanylate kinase (dGMP:ATP) (DGK1), EC 2.7.4.13, 2.7.4.12, 2.7.4.8
   ATP + DGMP + 0.0128502 prot_pool => ADP + DGDP  (cytosol)
   Genes: gmk

93. Deoxyguanylate kinase (dGMP:ATP) (reversible) (DGK1_REV), EC 2.7.4.13, 2.7.4.12, 2.7.4.8
   ADP + DGDP + 0.470823 prot_pool => ATP + DGMP  (cytosol)
   Genes: gmk

94. Nicotinate-nucleotide adenylyltransferase (NNATr), EC 2.7.7.18, 2.7.7.1
   ATP + H+ + Nicotinate D-ribonucleotide + 0.126407 prot_pool => Deamino-NAD+ + Diphosphate  (cytosol)
   Genes: nadD

95. Nicotinate-nucleotide adenylyltransferase (reversible) (NNATr_REV), EC 2.7.7.18, 2.7.7.1
   Deamino-NAD+ + Diphosphate + 0.126407 prot_pool => ATP + H+ + Nicotinate D-ribonucleotide  (cytosol)
   Genes: nadD